Methionine Metabolism in Butyrivibrio proteoclasticus B316
Subsystem of EMBL GEMs Butyrivibrio proteoclasticus B316, a genome-scale metabolic model of Butyrivibrio proteoclasticus B316. It holds 12 reactions and 9 genes.
The model file names no subsystems; reactions are grouped by the subsystem or pathway that their identifiers have in BiGG, VMH, KEGG or MetaCyc, so a group may be only a fragment of its pathway.

1. Homoserine O trans acetylase (HSERTA), EC 2.3.1.31
   Acetyl-CoA + L-Homoserine ⇌ CoA + O Acetyl L homoserine  (cytosol)
   Genes: WP_013280808.1 or WP_013281853.1

2. O acetylhomoserine  thiol  lyase (AHSERL2), EC 2.5.1.49
   Hydrogen sulfide + O Acetyl L homoserine → Acetate + H+ + L-Homocysteine  (cytosol)
   Genes: WP_013279722.1 or WP_013281853.1

3. Methionine synthase (METS), EC 2.1.1.13
   5-Methyltetrahydrofolate + L-Homocysteine → H+ + L-Methionine + 5,6,7,8-Tetrahydrofolate  (cytosol)
   Genes: WP_013280560.1

4. Methionine adenosyltransferase (METAT), EC 2.5.1.6
   ATP + H2O + L-Methionine → S-Adenosyl-L-methionine + Phosphate + Diphosphate  (cytosol)
   Genes: WP_013282154.1

5. Cytosine 5 methyltransferase (CYTOM), EC 2.1.1.37
   S-Adenosyl-L-methionine + Cytosine ⇌ S-Adenosyl-L-homocysteine + H+ + 5-Methylcytosine  (cytosol)
   Genes: WP_013281302.1

6. S-adenosylhomocysteine nucleosidase (AHCYSNS), EC 3.2.2.9
   S-Adenosyl-L-homocysteine + H2O → Adenine + S-Ribosyl-L-homocysteine  (cytosol)
   Genes: WP_013279445.1 or WP_013281433.1

7. S-ribosylhomocysteine cleavage enzyme (RHCCE), EC 4.4.1.21
   S-Ribosyl-L-homocysteine → 4,5-dihydroxy-2,3-pentanedione + L-Homocysteine  (cytosol)
   Genes: WP_013279444.1

8. 4,5-dihydroxy-2,3-pentanedione cyclization (spontaneous) (DHPTDCs)
   4,5-dihydroxy-2,3-pentanedione → H2O + 4-hydroxy-5-methyl-3(2H)-furanone  (cytosol)
   Genes: none (spontaneous)

9. Homoserine O-succinyltransferase (HSST), EC 2.3.1.46
   L-Homoserine + Succinyl-CoA → CoA + O-Succinyl-L-homoserine  (cytosol)
   Genes: WP_013280808.1

10. O-succinylhomoserine lyase (L-cysteine) (SHSL1), EC 2.5.1.48
   L-Cysteine + O-Succinyl-L-homoserine → L-Cystathionine + H+ + Succinate  (cytosol)
   Genes: WP_013281853.1

11. Cystathionine g lyase (CYSTGL), EC 4.4.1.1
   L-Cystathionine + H2O → 2-Oxobutanoate + L-Cysteine + Ammonium  (cytosol)

12. O-succinylhomoserine lyase (H2S) (SHSL2r), EC 2.5.1.48
   Hydrogen sulfide + O-Succinyl-L-homoserine → H+ + L-Homocysteine + Succinate  (cytosol)
   Genes: WP_013281853.1